Sulfur cycle - Granulibacter bethesdensis CGDNIH1
KEGG pathway gbe01320
Organism: Granulibacter bethesdensis CGDNIH1 (Prokaryotes > Bacteria > Alphaproteobacteria > Granulibacter)
The steps and any description are KEGG's general ones. This genome's genes are matched to them by orthology.
Class: Pathway map

Assimilatory sulfate reduction, sulfate => H2S (module M00176, complete in this genome)
1. Sulfate => Adenylyl sulfate. ATP + Sulfate <=> Diphosphate + Adenylyl sulfate (R00529, EC 2.7.7.4). Catalysed by bifunctional enzyme CysN/CysC: GbCGDNIH1_2160; sulfate adenylyltransferase subunit 2: GbCGDNIH1_1847.
2. Adenylyl sulfate => 3'-Phosphoadenylyl sulfate. ATP + Adenylyl sulfate <=> ADP + 3'-Phosphoadenylyl sulfate (R00509, EC 2.7.1.25). Catalysed by bifunctional enzyme CysN/CysC: GbCGDNIH1_2160.
3. 3'-Phosphoadenylyl sulfate => Sulfite. Thioredoxin + 3'-Phosphoadenylyl sulfate <=> Thioredoxin disulfide + Sulfite + Adenosine 3',5'-bisphosphate (R02021, EC 1.8.4.8). Catalysed by phosphoadenosine phosphosulfate reductase: GbCGDNIH1_0530.
4. Sulfite => Hydrogen sulfide. Hydrogen sulfide + 6 Oxidized ferredoxin + 3 H2O <=> Sulfite + 6 Reduced ferredoxin + 6 H+ (R00859, EC 1.8.7.1). Catalysed by sulfite reductase (ferredoxin): GbCGDNIH1_0909.

Further reactions
Thiosulfate => Tetrathionate. 2 Thiosulfate + 2 Ferricytochrome c <=> Tetrathionate + 2 Ferrocytochrome c (R00029, EC 1.8.2.2). Catalysed by thiosulfate dehydrogenase: GbCGDNIH1_5011.
Thiosulfate => Sulfate. Thiosulfate + 5 H2O + 8 Ferricytochrome c <=> 2 Sulfate + 8 Ferrocytochrome c + 10 H+ (R10151). Catalysed by sulfur-oxidizing protein SoxY: GbCGDNIH1_2319.
Hydrogen sulfide => L-Cysteine. O-Acetyl-L-serine + Hydrogen sulfide <=> L-Cysteine + Acetate (R00897, EC 2.5.1.47). Catalysed by cysteine synthase: GbCGDNIH1_0906, GbCGDNIH1_1397.

Modules complete in this genome
Cysteine biosynthesis, serine => cysteine (M00021)
Assimilatory sulfate reduction, sulfate => H2S (M00176)
